One subsystem of Idiomarina loihiensis L2TR SEED model (ModelSEED/ProjectNotebooks), a genome-scale metabolic model of Idiomarina loihiensis L2TR: 6 reactions and 6 genes.

1. 2-Phospho-D-glycerate 2,3-phosphomutase, EC 5.4.2.1
   2-Phospho-D-glycerate <=> 3-Phosphoglycerate  (cytosol)
   Genes: peg.45

2. ATP:3-phospho-D-glycerate 1-phosphotransferase, EC 2.7.2.3
   ATP + H+ + 3-Phosphoglycerate <=> ADP + 1,3-Bisphospho-D-glycerate  (cytosol)
   Genes: peg.2199

3. D-Glyceraldehyde-3-phosphate:NAD+ oxidoreductase(phosphorylating), EC 1.2.1.12
   NAD + Phosphate + Glyceraldehyde3-phosphate <=> NADH + 1,3-Bisphospho-D-glycerate  (cytosol)
   Genes: peg.2113

4. D-Glyceraldehyde-3-phosphate:NADP+ oxidoreductase(phosphorylating), EC 1.2.1.12
   NADPH + 1,3-Bisphospho-D-glycerate => NADP + Phosphate + Glyceraldehyde3-phosphate  (cytosol)
   Genes: peg.1441

5. 2-Phospho-D-glycerate hydro-lyase, EC 4.2.1.11
   2-Phospho-D-glycerate <=> H2O + Phosphoenolpyruvate  (cytosol)
   Genes: peg.1011

6. D-Fructose-1,6-bisphosphate 1-phosphohydrolase, EC 3.1.3.11
   H2O + D-fructose-1,6-bisphosphate => Phosphate + H+ + D-fructose-6-phosphate  (cytosol)
   Genes: peg.2249

Genes: peg.2113, peg.45, peg.1011, peg.1441, peg.2199, peg.2249

Subsystem: Glycolysis and Gluconeogenesis